De Novo Triacylglycerol Biosynthesis TG(18:3(6Z,9Z,12Z)/18:3(6Z,9Z,12Z)/18:3(6Z,9Z,12Z)) (SMP0090884, PW091904)

Organism: Rattus norvegicus
Category: Metabolic

Reactions
1. NADH + Dihydroxyacetone phosphate + Hydrogen Ion => NAD + Glycerol 3-phosphate; catalysed by Glycerol-3-phosphate dehydrogenase [NAD(+)], cytoplasmic (Gpd1l)
2. gamma-Linolenoyl-CoA + Glycerol 3-phosphate => Coenzyme A + LPA(18:3(6Z,9Z,12Z)/0:0); catalysed by Glycerol-3-phosphate acyltransferase 2, mitochondrial (Gpat2)
3. Transport: LPA(18:3(6Z,9Z,12Z)/0:0) [Mitochondrial Outer Membrane] => LPA(18:3(6Z,9Z,12Z)/0:0) [Endoplasmic Reticulum Membrane]
4. LPA(18:3(6Z,9Z,12Z)/0:0) + gamma-Linolenoyl-CoA => Coenzyme A + PA(18:3(6Z,9Z,12Z)/18:3(6Z,9Z,12Z)); catalysed by 1-acylglycerol-3-phosphate O-acyltransferase 1
5. Water + PA(18:3(6Z,9Z,12Z)/18:3(6Z,9Z,12Z)) => DG(18:3(6Z,9Z,12Z)/18:3(6Z,9Z,12Z)/0:0) + Phosphate; catalysed by Lipin 2
6. DG(18:3(6Z,9Z,12Z)/18:3(6Z,9Z,12Z)/0:0) + gamma-Linolenoyl-CoA => Coenzyme A + TG(18:3(6Z,9Z,12Z)/18:3(6Z,9Z,12Z)/18:3(6Z,9Z,12Z)); catalysed by Diacylglycerol O-acyltransferase (Dgat1)

Linked pathways
Glycolysis via Dihydroxyacetone phosphate

Proteins
Glycerol-3-phosphate dehydrogenase [NAD(+)] (Gpd1l, D3ZAP9); Glycerol-3-phosphate acyltransferase 2, mitochondrial (Gpat2, D3ZI76); 1-acylglycerol-3-phosphate O-acyltransferase 1; Lipin 2; Diacylglycerol O-acyltransferase 1 (Dgat1, Q9ERM3)

Metabolites
Coenzyme A; DG(18:3(6Z,9Z,12Z)/18:3(6Z,9Z,12Z)/0:0); Dihydroxyacetone phosphate; Glycerol 3-phosphate; Hydrogen Ion; LPA(18:3(6Z,9Z,12Z)/0:0); NAD; NADH; PA(18:3(6Z,9Z,12Z)/18:3(6Z,9Z,12Z)); Phosphate; TG(18:3(6Z,9Z,12Z)/18:3(6Z,9Z,12Z)/18:3(6Z,9Z,12Z)); Water; gamma-Linolenoyl-CoA

Summary
A triglyceride (TG, triacylglycerol, TAG, or triacylglyceride) is an ester derived from glycerol and three fatty acids. Triglycerides are the main constituents of body fat in humans and other animals, as well as vegetable fat. They are also present in the blood to enable the bidirectional transference of adipose fat and blood glucose from the liver, and are a major component of human skin oils (Wikipedia). De novo biosynthesis of triglycerides is also known as the phosphatidic acid pathway, and it is mainly associated with the liver and adipose tissue. All membrane-localized enzymes are coloured dark green in the image. First, dihydroxyacetone phosphate (or glycerone phosphate) from glycolysis is used by the cytosolic enzyme glycerol-3-phosphate dehydrogenase [NAD(+)] to synthesize sn-glycerol 3-phosphate. Second, the mitochondrial outer membrane enzyme glycerol-3-phosphate acyltransferase esterifies an acyl-group to the sn-1 position of sn-glycerol 3-phosphate to form 1-acyl-sn-glycerol 3-phosphate (lysophosphatidic acid or LPA). The next three steps are localized to the endoplasmic reticulum membrane. The enzyme 1-acyl-sn-glycerol-3-phosphate acyltransferase converts LPA into phosphatidic acid (1,2-diacyl-sn-glycerol 3-phosphate) by esterifying an acyl-group to the sn-2 position of the glycerol backbone. Next, magnesium-dependent phosphatidate phosphatase catalyzes the conversion of phosphatidic acid into diacylglycerol. Last, the enzyme diacylglycerol O-acyltransferase synthesizes triacylglycerol from diacylglycerol and a fatty acyl-CoA.